A KEGG organism pathway
Organism: Vibrio vulnificus YJ016 (Prokaryotes > Bacteria > other Gammaproteobacteria > Vibrio)
The steps and any description are KEGG's general ones. This genome's genes are matched to them by orthology.

Reactions
  UDP-N-acetyl-alpha-D-glucosamine => UDP-N-acetyl-3-(1-carboxyvinyl)-D-glucosamine. Phosphoenolpyruvate + UDP-N-acetyl-alpha-D-glucosamine <=> UDP-N-acetyl-3-(1-carboxyvinyl)-D-glucosamine + Orthophosphate (R00660, EC 2.5.1.7). Catalysed by UDP-N-acetylglucosamine 1-carboxyvinyltransferase: VV0461.
  UDP-N-acetyl-3-(1-carboxyvinyl)-D-glucosamine => UDP-N-acetylmuramate. UDP-N-acetylmuramate + NAD+ <=> UDP-N-acetyl-3-(1-carboxyvinyl)-D-glucosamine + NADH + H+ (R03191, EC 1.3.1.98). Catalysed by UDP-N-acetylmuramate dehydrogenase: VV3170.
  UDP-N-acetylmuramate => UDP-N-acetylmuramoyl-L-alanine. ATP + UDP-N-acetylmuramate + L-Alanine <=> ADP + Orthophosphate + UDP-N-acetylmuramoyl-L-alanine (R03193, EC 6.3.2.8). Catalysed by UDP-N-acetylmuramate--alanine ligase: VV0615.
  UDP-N-acetylmuramoyl-L-alanine => UDP-N-acetylmuramoyl-L-alanyl-D-glutamate. ATP + UDP-N-acetylmuramoyl-L-alanine + D-Glutamate <=> ADP + Orthophosphate + UDP-N-acetylmuramoyl-L-alanyl-D-glutamate (R02783, EC 6.3.2.9). Catalysed by UDP-N-acetylmuramoylalanine--D-glutamate ligase: VV0612.
  UDP-N-acetylmuramoyl-L-alanyl-gamma-D-glutamyl-L-lysine + D-Alanyl-D-alanine => UDPMurNAc(oyl-L-Ala-D-gamma-Glu-L-Lys-D-Ala-D-Ala). ATP + UDP-N-acetylmuramoyl-L-alanyl-gamma-D-glutamyl-L-lysine + D-Alanyl-D-alanine <=> ADP + Orthophosphate + UDPMurNAc(oyl-L-Ala-D-gamma-Glu-L-Lys-D-Ala-D-Ala) (R04573, EC 6.3.2.10). Catalysed by UDP-N-acetylmuramoyl-tripeptide--D-alanyl-D-alanine ligase: VV0610.
  UDPMurNAc(oyl-L-Ala-D-gamma-Glu-L-Lys-D-Ala-D-Ala) + di-trans,poly-cis-Undecaprenyl phosphate => MurAc(oyl-L-Ala-D-gamma-Glu-L-Lys-D-Ala-D-Ala)-diphospho-undecaprenol. UDPMurNAc(oyl-L-Ala-D-gamma-Glu-L-Lys-D-Ala-D-Ala) + di-trans,poly-cis-Undecaprenyl phosphate <=> UMP + MurAc(oyl-L-Ala-D-gamma-Glu-L-Lys-D-Ala-D-Ala)-diphospho-undecaprenol (R05629, EC 2.7.8.13). Catalysed by phospho-N-acetylmuramoyl-pentapeptide-transferase: VV0611.
  MurAc(oyl-L-Ala-D-gamma-Glu-L-Lys-D-Ala-D-Ala)-diphospho-undecaprenol => Undecaprenyl-diphospho-N-acetylmuramoyl-(N-acetylglucosamine)-L-alanyl-gamma-D-glutamyl-L-lysyl-D-alanyl-D-alanine. MurAc(oyl-L-Ala-D-gamma-Glu-L-Lys-D-Ala-D-Ala)-diphospho-undecaprenol + UDP-N-acetyl-alpha-D-glucosamine <=> Undecaprenyl-diphospho-N-acetylmuramoyl-(N-acetylglucosamine)-L-alanyl-gamma-D-glutamyl-L-lysyl-D-alanyl-D-alanine + UDP (R05662, EC 2.4.1.227). Catalysed by UDP-N-acetylglucosamine--N-acetylmuramyl-(pentapeptide) pyrophosphoryl-undecaprenol N-acetylglucosamine transferase: VV0614.
  UDP-N-acetylmuramoyl-L-alanyl-D-glutamate => UDP-N-acetylmuramoyl-L-alanyl-gamma-D-glutamyl-meso-2,6-diaminopimelate. ATP + UDP-N-acetylmuramoyl-L-alanyl-D-glutamate + meso-2,6-Diaminoheptanedioate <=> ADP + Orthophosphate + UDP-N-acetylmuramoyl-L-alanyl-gamma-D-glutamyl-meso-2,6-diaminopimelate (R02788, EC 6.3.2.13). Catalysed by UDP-N-acetylmuramoyl-L-alanyl-D-glutamate--2,6-diaminopimelate ligase: VV0609.
  UDP-N-acetylmuramoyl-L-alanyl-gamma-D-glutamyl-meso-2,6-diaminopimelate + D-Alanyl-D-alanine => UDP-N-acetylmuramoyl-L-alanyl-D-glutamyl-6-carboxy-L-lysyl-D-alanyl-D-alanine. ATP + UDP-N-acetylmuramoyl-L-alanyl-gamma-D-glutamyl-meso-2,6-diaminopimelate + D-Alanyl-D-alanine <=> ADP + Orthophosphate + UDP-N-acetylmuramoyl-L-alanyl-D-glutamyl-6-carboxy-L-lysyl-D-alanyl-D-alanine (R04617, EC 6.3.2.10). Catalysed by UDP-N-acetylmuramoyl-tripeptide--D-alanyl-D-alanine ligase: VV0610.
  UDP-N-acetylmuramoyl-L-alanyl-D-glutamyl-6-carboxy-L-lysyl-D-alanyl-D-alanine + di-trans,poly-cis-Undecaprenyl phosphate => Undecaprenyl-diphospho-N-acetylmuramoyl-L-alanyl-D-glutamyl-meso-2,6-diaminopimeloyl-D-alanyl-D-alanine. UDP-N-acetylmuramoyl-L-alanyl-D-glutamyl-6-carboxy-L-lysyl-D-alanyl-D-alanine + di-trans,poly-cis-Undecaprenyl phosphate <=> UMP + Undecaprenyl-diphospho-N-acetylmuramoyl-L-alanyl-D-glutamyl-meso-2,6-diaminopimeloyl-D-alanyl-D-alanine (R05630, EC 2.7.8.13). Catalysed by phospho-N-acetylmuramoyl-pentapeptide-transferase: VV0611.
  Undecaprenyl-diphospho-N-acetylmuramoyl-L-alanyl-D-glutamyl-meso-2,6-diaminopimeloyl-D-alanyl-D-alanine => Undecaprenyl-diphospho-N-acetylmuramoyl-(N-acetylglucosamine)-L-alanyl-D-glutamyl-meso-2,6-diaminopimeloyl-D-alanyl-D-alanine. Undecaprenyl-diphospho-N-acetylmuramoyl-L-alanyl-D-glutamyl-meso-2,6-diaminopimeloyl-D-alanyl-D-alanine + UDP-N-acetyl-alpha-D-glucosamine <=> Undecaprenyl-diphospho-N-acetylmuramoyl-(N-acetylglucosamine)-L-alanyl-D-glutamyl-meso-2,6-diaminopimeloyl-D-alanyl-D-alanine + UDP (R05032, EC 2.4.1.227). Catalysed by UDP-N-acetylglucosamine--N-acetylmuramyl-(pentapeptide) pyrophosphoryl-undecaprenol N-acetylglucosamine transferase: VV0614.
  UDP-N-acetyl-3-(1-carboxyvinyl)-D-glucosamine => UDP-N-acetylmuramate. UDP-N-acetylmuramate + NADP+ <=> UDP-N-acetyl-3-(1-carboxyvinyl)-D-glucosamine + NADPH + H+ (R03192, EC 1.3.1.98). Catalysed by UDP-N-acetylmuramate dehydrogenase: VV3170.
  D-Alanine <=> D-Alanyl-D-alanine. ATP + 2 D-Alanine <=> ADP + Orthophosphate + D-Alanyl-D-alanine (R01150, EC 6.3.2.4). Catalysed by D-alanine-D-alanine ligase: VVA0785.
  trans,trans-Farnesyl diphosphate => di-trans,poly-cis-Undecaprenyl diphosphate. trans,trans-Farnesyl diphosphate + 8 Isopentenyl diphosphate <=> di-trans,poly-cis-Undecaprenyl diphosphate + 8 Diphosphate (R06447, EC 2.5.1.31). Catalysed by undecaprenyl diphosphate synthase: VV2553.
  di-trans,poly-cis-Undecaprenyl diphosphate => di-trans,poly-cis-Undecaprenyl phosphate. di-trans,poly-cis-Undecaprenyl diphosphate + H2O <=> di-trans,poly-cis-Undecaprenyl phosphate + Orthophosphate (R05627, EC 3.6.1.27). Catalysed by undecaprenyl-diphosphatase: VV0570; undecaprenyl-diphosphatase: VV0491.

Other genes on the map
  VV0608: cell division protein FtsI [K03587; EC 3.4.16.4]
  VV0613: bacterial cell division membrane protein FtsW [K03588; EC 2.4.99.28]
  VV0903: D-alanyl-D-alanine carboxypeptidase [K07258; EC 3.4.16.4]
  VV0905: rod shape-determining protein RodA [K05837; EC 2.4.99.28]
  VV0906: penicillin-binding protein 2 [K05515; EC 3.4.16.4]
  VV2721: D-alanyl-D-alanine carboxypeptidase [K07259; EC 3.4.16.4, 3.4.21.-]
  VV2756: membrane carboxypeptidase [K05365; EC 2.4.99.28, 3.4.16.4]
  VV2995: penicillin-binding protein 1A [K05366; EC 2.4.99.28, 3.4.16.4]
  VVA0500: D-alanyl-D-alanine carboxypeptidase [K07258; EC 3.4.16.4]

Compounds on the reference map, across all species
UDP-N-acetyl-alpha-D-glucosamine; D-Alanine; trans,trans-Farnesyl diphosphate; UDP-N-acetylmuramoyl-L-alanyl-D-glutamate; D-Alanyl-D-alanine; UDP-N-acetylmuramate; UDP-N-acetylmuramoyl-L-alanine; di-trans,poly-cis-Undecaprenyl diphosphate; UDP-N-acetyl-3-(1-carboxyvinyl)-D-glucosamine; UDPMurNAc(oyl-L-Ala-D-gamma-Glu-L-Lys-D-Ala-D-Ala); MurAc(oyl-L-Ala-D-gamma-Glu-L-Lys-D-Ala-D-Ala)-diphospho-undecaprenol; UDP-N-acetylmuramoyl-L-alanyl-gamma-D-glutamyl-meso-2,6-diaminopimelate; UDP-N-acetylmuramoyl-L-alanyl-D-glutamyl-6-carboxy-L-lysyl-D-alanyl-D-alanine; UDP-N-acetylmuramoyl-L-alanyl-gamma-D-glutamyl-L-lysine; Undecaprenyl-diphospho-N-acetylmuramoyl-(N-acetylglucosamine)-L-alanyl-gamma-D-glutamyl-L-lysyl-D-alanyl-D-alanine; Undecaprenyl-diphospho-N-acetylmuramoyl-(N-acetylglucosamine)-L-alanyl-D-isoglutaminyl-L-lysyl-D-alanyl-D-alanine; Undecaprenyl-diphospho-N-acetylmuramoyl-(N-acetylglucosamine)-L-alanyl-D-isoglutaminyl-L-lysyl-(glycyl)5-D-alanyl-D-alanine; Crosslinked peptidoglycan; Undecaprenyl-diphospho-N-acetylmuramoyl-L-alanyl-D-glutamyl-meso-2,6-diaminopimeloyl-D-alanyl-D-alanine; Undecaprenyl-diphospho-N-acetylmuramoyl-(N-acetylglucosamine)-L-alanyl-D-glutamyl-meso-2,6-diaminopimeloyl-D-alanyl-D-alanine; Undecaprenyl-diphospho-N-acetylmuramoyl-(N-acetylglucosamine)-L-alanyl-D-isoglutaminyl-L-lysyl-(glycyl)-D-alanyl-D-alanine; Undecaprenyl-diphospho-N-acetylmuramoyl-(N-acetylglucosamine)-L-alanyl-D-isoglutaminyl-L-lysyl-(glycyl)3-D-alanyl-D-alanine; Undecaprenyl-diphospho-N-acetylmuramoyl-(N-acetylglucosamine)-L-alanyl-gamma-D-glutamyl-L-lysyl-(L-alanyl-L-alanyl)-D-alanyl-D-alanine; Undecaprenyl-diphospho-N-acetylmuramoyl-(N-acetylglucosamine)-L-alanyl-gamma-D-glutamyl-L-lysyl-(L-alanyl)-D-alanyl-D-alanine; di-trans,poly-cis-Undecaprenyl phosphate; di-trans,poly-cis-Undecaprenol; UDP-N-acetyl-alpha-D-muramoyl-L-alanyl-L-glutamate

The pathway described above: Peptidoglycan biosynthesis - Vibrio vulnificus YJ016
KEGG pathway vvy00550
Class: Metabolism > Glycan biosynthesis and metabolism

Peptidoglycan is a macromolecule made of long aminosugar strands cross-linked by short peptides. It forms the cell wall in bacteria surrounding the cytoplasmic membrane. The glycan strands are typically comprised of repeating N-acetylglucosamine (GlcNAc) and N-acetylmuramic acid (MurNAc) disaccharides. Each MurNAc is linked to a peptide of three to five amino acid residues. Disaccharide subunits are first assembled on the cytoplasmic side of the bacterial membrane on a polyisoprenoid anchor (lipid I and II). Polymerization of disaccharide subunits by transglycosylases and cross-linking of glycan strands by transpeptidases occur on the other side of the membrane. Bacterial cell wall biosynthesis inhibitors form a major class of antibiotics.

Related pathways
  D-Amino acid metabolism; Amino sugar and nucleotide sugar metabolism; Terpenoid backbone biosynthesis
